Model Exported from COBRA Toolbox (emilpaulitz/PCM): lipid remodeling, cold stress
Organism: Arabidopsis thaliana
6 reactions.

- [FA0706] 16:0-acp [Hexadecanoyl-[acyl-carrier-protein]] [chloroplast] + [GL0201] DG(16:0/16:0) [chloroplastMembrane] => holo-[acyl-carrier-protein] [chloroplast] + [GL0301] TG(16:0/16:0/16:0) [plastoglobuli]. phytyl ester synthase (EC 2.3.1.-), no gene assigned.
- [FA0706] 18:0-acp [Stearoyl-(acyl-carrier-protein)] [chloroplast] + [GL0201] DG(16:0/16:0) [chloroplastMembrane] => holo-[acyl-carrier-protein] [chloroplast] + [GL0301] TG(16:0/16:0/18:0) [plastoglobuli]. phytyl ester synthase (EC 2.3.1.-), no gene assigned.
- [FA0706] 18:0-acp [Stearoyl-(acyl-carrier-protein)] [chloroplast] + [GL0201] DG(18:2(9Z,12Z)/18:2(9Z,12Z)) [chloroplastMembrane] => holo-[acyl-carrier-protein] [chloroplast] + [GL0301] TG(18:2(9Z,12Z)/18:2(9Z,12Z)/18:0) [plastoglobuli]. phytyl ester synthase (EC 2.3.1.-), no gene assigned.
- [GL0501] MGDG(18:2(9Z,12Z)_18:3(9Z,12Z,15Z)) + [GL0501] MGDG(16:0/18:2(9Z,12Z)), eukaryotic => [GL0201] DG(18:2(9Z,12Z)_18:3(9Z,12Z,15Z)) + [GL0501] DGDG(16:0/18:2(9Z,12Z)), eukaryotic in the chloroplastMembrane. galactolipid galactosyltransferase (EC 2.4.1.184), no gene assigned.
- [GL0501] MGDG(18:2(9Z,12Z)_18:3(9Z,12Z,15Z)) + [GL0501] MGDG(16:0/18:3(9Z,12Z,15Z)), eukaryotic => [GL0501] DGDG(18:2(9Z,12Z)_18:3(9Z,12Z,15Z)) + [GL0201] DG(16:0/18:3(9Z,12Z,15Z)), eukaryotic in the chloroplastMembrane. galactolipid galactosyltransferase (EC 2.4.1.184), no gene assigned.
- [FA0706] 18:1(9Z)-acp [Oleoyl-(acyl-carrier-protein)] [chloroplast] + [GL0201] DG(16:0/18:3(9Z,12Z,15Z)), eukaryotic [chloroplastMembrane] => holo-[acyl-carrier-protein] [chloroplast] + [GL0301] TG(16:0_18:1(9Z)_18:3(9Z,12Z,15Z)) [plastoglobuli]. phytyl ester synthase (EC 2.3.1.-), no gene assigned.